Reactions with no subsystem in an organism or community that the file does not name (part 1 of 2)
Subsystem of C_comes_ATCC27758 (cumbof/muODE), a genome-scale metabolic model of an organism or community that the file does not name. It holds 348 reactions and 52 genes.

1. ATP phosphohydrolase (polar-amino-acid-importing), EC 3.6.3.21
   H2O [cytosol] + ATP [cytosol] + L-Glutamate [extracellular space] → H+ [cytosol] + ADP [cytosol] + Phosphate [cytosol] + L-Glutamate [cytosol]
   Genes: NZ_DS499510_1_32 or NZ_DS499529_1_3 or NZ_DS499545_1_39
   MetaNetX MNXR100299

2. GLUt2
   L-Glutamate [extracellular space] + H+ [extracellular space] ⇌ H+ [cytosol] + L-Glutamate [cytosol]
   Genes: NZ_DS499551_1_165

3. Na+/glutamate symport
   L-Glutamate [extracellular space] + Na+ [extracellular space] ⇌ L-Glutamate [cytosol] + Na+ [cytosol]
   Genes: NZ_DS499551_1_165

4. Bacterial Gram-positive biomass reaction
   0.00443444 TPP + 36.5027 H2O + 41.3099 ATP + 0.00443444 NADP + 0.302882 L-Glutamate + 0.302882 L-Glutamine + 0.00443444 NAD + 0.0434227 UTP + 0.131708 L-Methionine + 0.00443444 S-Adenosyl-L-methionine + 0.00443444 CoA + 0.25153 L-Serine + 0.065235 GTP + 0.172124 L-Aspartate + 0.310489 L-Alanine + 0.475006 Glycine + 0.37563 L-Lysine + 0.172124 L-Asparagine + 0.224427 L-Arginine + 0.0401912 CTP + 0.063239 L-Tryptophan + 0.204457 L-Phenylalanine + 0.128855 L-Tyrosine + 0.216819 L-Threonine + 0.0660919 L-Cysteine + 0.00443444 Tetrahydrofolate + 0.00443444 10-Formyltetrahydrofolate + 0.00443444 5-Methyltetrahydrofolate + 0.403208 L-Leucine + 0.0142772 dATP + 0.00443444 Putrescine + 0.0950963 L-Histidine + 0.357086 L-Valine + 0.0277901 dGTP + 0.00443444 Spermidine + 0.0142772 TTP + 0.313818 L-Isoleucine + 0.0277901 dCTP + 0.00189232 Bactoprenyl diphosphate + 0.00443444 Pyridoxal phosphate + 0.00443444 Heme + 0.00729445 Mn2+ + 0.00729445 Zn2+ + 0.00729445 Sulfate + 0.186864 L-Proline + 0.00729445 Co2+ + 0.00729445 fe3 + 0.00443444 ACP + 0.00729445 Ca2+ + 0.00729445 Cu2+ + 0.00729445 Fe2+ + 0.00729445 K+ + 0.00443444 GSH + 0.00729445 Cl- + 0.00443444 Menaquinone 8 + 0.00443444 2-Demethylmenaquinone 8 + 0.00729445 Mg + 0.00443444 FAD + 0.00443444 Riboflavin + 0.00443444 Calomide + 0.00443444 Siroheme + 0.00868943 Phosphatidylglycerol dioctadecanoyl + 0.00868943 Stearoylcardiolipin (B. subtilis) + 0.00868943 Diisoheptadecanoylphosphatidylglycerol + 0.00868943 Isoheptadecanoylcardiolipin (B. subtilis) + 0.00868943 Dianteisoheptadecanoylphosphatidylglycerol + 0.00868943 Anteisoheptadecanoylcardiolipin (B. subtilis) + 0.00868943 phosphatidylethanolamine dioctadecanoyl + 0.00868943 Dianteisoheptadecanoylphosphatidylethanolamine + 0.00868943 Diisoheptadecanoylphosphatidylethanolamine + 0.00189232 tcam + 0.00189232 Peptidoglycan polymer (n subunits) + 0.00189232 glycerol teichoic acid (n=45), linked, unsubstituted + 0.00189232 glycerol teichoic acid (n=45), linked, D-ala substituted + 0.00189232 glycerol teichoic acid (n=45), linked, glucose substituted + 0.00189232 Stearoyllipoteichoic acid (n=24), linked, unsubstituted + 0.00189232 Isoheptadecanoyllipoteichoic acid (n=24), linked, unsubstituted + 0.00189232 Anteisoheptadecanoyllipoteichoic acid (n=24), linked, unsubstituted + 0.00189232 Stearoyllipoteichoic acid (n=24), linked, glucose substituted + 0.00189232 Isoheptadecanoyllipoteichoic acid (n=24), linked, glucose substituted + 0.00189232 Anteisoheptadecanoyllipoteichoic acid (n=24), linked, glucose substituted + 0.00189232 Stearoyllipoteichoic acid (n=24), linked, N-acetyl-D-glucosamine + 0.00189232 Isoheptadecanoyllipoteichoic acid (n=24), linked, N-acetyl-D-glucosamine + 0.00189232 Anteisoheptadecanoyllipoteichoic acid (n=24), linked, N-acetyl-D-glucosamine + 0.00189232 Stearoyllipoteichoic acid (n=24), linked, D-alanine substituted + 0.00189232 Isoheptadecanoyllipoteichoic acid (n=24), linked, D-alanine substituted + 0.00189232 Anteisoheptadecanoyllipoteichoic acid (n=24), linked, D-alanine substituted → 41.257 H+ + 41.257 ADP + 41.2497 Phosphate + 0.285899 PPi + 0.00443444 apo-ACP + 0.00443444 Dimethylbenzimidazole + 0.00443444 Cobinamide + 0.00756929 Peptidoglycan polymer (n-1 subunits) + Biomass  (cytosol)

5. Nicotinate-nucleotide:dimethylbenzimidazole phospho-D-ribosyltransferase, EC 2.4.2.21
   Nicotinate ribonucleotide + Dimethylbenzimidazole ⇌ H+ + Niacin + alpha-Ribazole 5'-phosphate  (cytosol)
   KEGG R04148; MetaNetX MNXR101979

6. alpha-ribazole 5-phosphate phosphatase, EC 3.1.3.73
   H2O + alpha-Ribazole 5'-phosphate → Phosphate + alpha-Ribazole  (cytosol)
   KEGG R04594; MetaNetX MNXR104116

7. Adenosylcobalamin 5'-phosphate synthase, EC 2.7.8.26
   alpha-Ribazole + Adenosylcobinamide-GDP ⇌ H+ + GMP + Calomide  (cytosol)
   KEGG R05223; MetaNetX MNXR95469

8. Guanosine 5'-monophosphate phosphohydrolase, EC 3.1.3.5
   H2O + GMP → Phosphate + Guanosine  (cytosol)
   KEGG R01227; MetaNetX MNXR100381

9. Guanosine ion-coupled transport
   H+ [extracellular space] + Guanosine [extracellular space] ⇌ H+ [cytosol] + Guanosine [cytosol]
   Genes: NZ_DS499514_1_4

10. transport of guanosine [extraorganism-cytosol](secondary symport)
   H+ [extracellular space] + Guanosine [periplasm] ⇌ H+ [cytosol] + Guanosine [cytosol]
   Genes: NZ_DS499514_1_4

11. ATP:cobinamide Cobeta-adenosyltransferase, EC 2.5.1.17
   ATP + Cobinamide ⇌ Triphosphate + Adenosyl cobinamide  (cytosol)

12. ATP:cob(I)yrinic acid-a,c-diamide Cobeta-adenosyltransferase, EC 2.5.1.17
   ATP + Cob(I)yrinate diamide ⇌ Triphosphate + Adenosyl cobyrinate diamide  (cytosol)

13. Adenosyl cobinamide kinase, EC 2.7.1.156
   ATP + Adenosyl cobinamide → H+ + ADP + Adenosyl cobinamide phosphate  (cytosol)
   KEGG R05221; MetaNetX MNXR95465

14. Adenosyl cobinamide phosphate guanyltransferase, EC 2.7.7.62
   GTP + Adenosyl cobinamide phosphate ⇌ PPi + Adenosylcobinamide-GDP  (cytosol)
   KEGG R05222; MetaNetX MNXR95216

15. CoA:apo-[acyl-carrier-protein] pantetheinephosphotransferase, EC 2.7.8.7
   CoA + apo-ACP ⇌ H+ + ACP + Adenosine 3-5-bisphosphate  (cytosol)

16. Adenosine 3',5'-bisphosphate 3'-phosphohydrolase, EC 3.1.3.7
   H2O + Adenosine 3-5-bisphosphate → Phosphate + AMP  (cytosol)
   KEGG R00188; MetaNetX MNXR96321

17. Teichoic acid (unsubstituted) export, EC 7.5.2.4
   Peptidoglycan polymer (n-1 subunits) + Prenol-45n teichoic acid ⇌ H+ + Undecaprenylphosphate + glycerol teichoic acid (n=45), linked, unsubstituted  (cytosol)

18. UDP-N-acetyl-D-glucosamine:undecaprenyl-phosphate N-acetyl-D-glucosamine phosphotransferase, EC 2.7.8.33
   UDP-N-acetylglucosamine + Undecaprenylphosphate ⇌ UMP + Undecaprenyl diphospho N-acetyl-glucosamine  (cytosol)

19. TECA4S
   H2O + 30 UDP-glucose + 30 UDP-N-acetyl-D-galactosamine ⇌ 30 H+ + 30 UDP + 30 UMP + tcam  (cytosol)

20. Uridine 5'-monophosphate phosphohydrolase, EC 3.1.3.5
   H2O + UMP → Phosphate + Uridine  (cytosol)
   KEGG R00963; MetaNetX MNXR102032

21. UDP-N-acetyl-D-mannosamine:N-acetyl-beta-D-glucosaminyldiphosphoundecaprenol beta-1,4-N-acetylmannosaminyltransferase, EC 2.4.1.187
   UDP-N-acetyl-D-mannosamine + Undecaprenyl diphospho N-acetyl-glucosamine ⇌ UDP + N-Acetyl-beta-D-mannosaminyl-1,4-N-acetyl-D- glucosaminyldiphosphoundecaprenol  (cytosol)
   MetaNetX MNXR109685

22. CDP-glycerol:poly(glycerophosphate) glycerophosphotransferase, EC 2.7.8.12
   45 CDPglycerol + N-Acetyl-beta-D-mannosaminyl-1,4-N-acetyl-D- glucosaminyldiphosphoundecaprenol ⇌ 45 H+ + 45 CMP + Prenol-45n teichoic acid  (cytosol)

23. D-alanine-poly(phosphoribitol) ligase, EC 6.1.1.13
   45 ATP + 45 D-Alanine + Prenol-45n teichoic acid → 90 H+ + 45 AMP + 45 PPi + Prenol-45n teichoic acid-alanine substituted  (cytosol)

24. Teichoic acid (D-alanine substituted) export, EC 7.5.2.4
   Peptidoglycan polymer (n-1 subunits) + Prenol-45n teichoic acid-alanine substituted ⇌ H+ + Undecaprenylphosphate + glycerol teichoic acid (n=45), linked, D-ala substituted  (cytosol)

25. Teichoic acid (glucose substituted) export, EC 7.5.2.4
   Peptidoglycan polymer (n-1 subunits) + Prenol-45n teichoic acid-glucose substituted ⇌ H+ + Undecaprenylphosphate + glycerol teichoic acid (n=45), linked, glucose substituted  (cytosol)

26. UDP-4-deoxy-4-formamido-L-arabinose:undecaprenyl-phosphate 4-deoxy-4-formamido-L-arabinosyltransferase, EC 2.4.2.53
   H+ + Undecaprenylphosphate + UDP-L-Ara4FN ⇌ UDP + Undecaprenyl phosphate alpha-L-Ara4FN  (cytosol)

27. Poly(glycerol-phosphate) alpha-glucosyltransferase, EC 2.4.1.52
   45 UDP-glucose + Prenol-45n teichoic acid ⇌ 45 UDP + Prenol-45n teichoic acid-glucose substituted  (cytosol)

28. Peptidoglycan subunit synthesis
   Undecaprenyl-diphospho-N-acetylmuramoyl--N-acetylglucosamine-L-ala-D-glu-meso-2-6-diaminopimeloyl-D-ala-D-ala + Peptidoglycan polymer (n-1 subunits) ⇌ Bactoprenyl diphosphate + Peptidoglycan polymer (n subunits)  (cytosol)

29. Undecaprenyl-diphosphate phosphohydrolase, EC 3.6.1.27
   H2O + Bactoprenyl diphosphate → 2 H+ + Phosphate + Undecaprenylphosphate  (cytosol)

30. L-Glutamate:L-cysteine gamma-ligase (ADP-forming), EC 6.3.2.2
   ATP + L-Glutamate + L-Cysteine → H+ + ADP + Phosphate + gamma-Glutamylcysteine  (cytosol)
   KEGG R00894; MetaNetX MNXR100074

31. gamma-L-Glutamyl-L-cysteine:glycine ligase (ADP-forming), EC 6.3.2.3
   ATP + Glycine + gamma-Glutamylcysteine → H+ + ADP + Phosphate + GSH  (cytosol)
   KEGG R00497; MetaNetX MNXR100450

32. L-3-Amino-isobutanoate:2-oxoglutarate aminotransferase, EC 2.6.1.22
   2-Oxoglutarate + L-3-Amino-isobutyrate ⇌ L-Glutamate + 3-Oxo-2-methylpropanoate  (cytosol)

33. D-Glucose-ABC transport, EC 7.5.2.-
   H2O [cytosol] + ATP [cytosol] + D-Glucose [extracellular space] → H+ [cytosol] + D-Glucose [cytosol] + ADP [cytosol] + Phosphate [cytosol]
   Genes: NZ_DS499514_1_4 or NZ_DS499538_1_25
   MetaNetX MNXR100236

34. ABC-type manganese permease complex, EC 3.6.3.35, 3.A.1.15.-, 7.2.2.c
   H2O [cytosol] + ATP [cytosol] + Mn2+ [extracellular space] → H+ [cytosol] + ADP [cytosol] + Phosphate [cytosol] + Mn2+ [cytosol]

35. ATP phosphohydrolase (polar-amino-acid-importing), EC 3.6.3.21
   H2O [cytosol] + ATP [cytosol] + L-Aspartate [extracellular space] → H+ [cytosol] + ADP [cytosol] + Phosphate [cytosol] + L-Aspartate [cytosol]
   Genes: NZ_DS499510_1_32 or NZ_DS499529_1_3 or NZ_DS499545_1_39
   MetaNetX MNXR96103

36. Aspartate-H+ symport
   L-Aspartate [extracellular space] + H+ [extracellular space] ⇌ H+ [cytosol] + L-Aspartate [cytosol]
   Genes: NZ_DS499539_1_51

37. sulfate-transporting ATPase, EC 3.6.3.25
   H2O [cytosol] + ATP [cytosol] + Sulfate [extracellular space] → H+ [cytosol] + ADP [cytosol] + Phosphate [cytosol] + Sulfate [cytosol]
   MetaNetX MNXR104655

38. sulfate transport in via proton symport, EC 2.A.53.-.-
   Sulfate [extracellular space] + 2 H+ [extracellular space] ⇌ 2 H+ [cytosol] + Sulfate [cytosol]

39. sulfate transport via sodium symport
   Sulfate [extracellular space] + 2 Na+ [extracellular space] ⇌ Sulfate [cytosol] + 2 Na+ [cytosol]

40. ATP phosphohydrolase (polar-amino-acid-importing), EC 3.6.3.21, 3.A.1.3.-
   H2O [cytosol] + ATP [cytosol] + L-Arginine [extracellular space] → H+ [cytosol] + ADP [cytosol] + Phosphate [cytosol] + L-Arginine [cytosol]
   Genes: NZ_DS499510_1_32 or NZ_DS499529_1_3 or NZ_DS499545_1_39
   MetaNetX MNXR95952

41. ornithine transport via ABC system, EC 3.6.3.21
   H2O [cytosol] + ATP [cytosol] + Ornithine [extracellular space] → H+ [cytosol] + ADP [cytosol] + Phosphate [cytosol] + Ornithine [cytosol]
   Genes: NZ_DS499510_1_32 or NZ_DS499529_1_3 or NZ_DS499545_1_39
   MetaNetX MNXR102222

42. ATP phosphohydrolase (glycerol-3-phosphate-importing), EC 3.6.3.20, 7.6.2.j
   H2O [cytosol] + ATP [cytosol] + Glycerol-3-phosphate [extracellular space] → H+ [cytosol] + ADP [cytosol] + Phosphate [cytosol] + Glycerol-3-phosphate [cytosol]
   Genes: NZ_DS499538_1_25
   MetaNetX MNXR100320

43. CTP:sn-glycerol-3-phosphate cytidylyltransferase, EC 2.7.7.39
   CTP + Glycerol-3-phosphate ⇌ PPi + CDPglycerol  (cytosol)
   KEGG R00856; MetaNetX MNXR99872

44. stearoyl-lipoteichoic acid synthesis (n=24), linked, unsubstituted, EC 2.7.8.12
   24 CDPglycerol + Diglucosyl-1,2 distearoylglycerol ⇌ 24 H+ + 24 CMP + Stearoyllipoteichoic acid (n=24), linked, unsubstituted  (cytosol)

45. stearoyl-lipoteichoic acid synthesis (n=24), linked, glucose substituted, EC 2.4.1.52
   24 UDP-glucose + Stearoyllipoteichoic acid (n=24), linked, unsubstituted ⇌ 24 UDP + Stearoyllipoteichoic acid (n=24), linked, glucose substituted  (cytosol)

46. stearoyl-lipoteichoic acid synthesis (n=24), linked, N-acetylglucosamine substituted, EC 2.7.8.-
   24 UDP-N-acetylglucosamine + Stearoyllipoteichoic acid (n=24), linked, unsubstituted ⇌ 24 UDP + Stearoyllipoteichoic acid (n=24), linked, N-acetyl-D-glucosamine  (cytosol)

47. stearoyl-lipoteichoic acid synthesis (n=24), unlinked, D-alanine substituted
   24 ATP + 24 D-Alanine + Stearoyllipoteichoic acid (n=24), linked, unsubstituted → 48 H+ + 24 AMP + 24 PPi + Stearoyllipoteichoic acid (n=24), linked, D-alanine substituted  (cytosol)

48. isoheptadecanoyl-lipoteichoic acid synthesis (n=24), linked, unsubstituted, EC 2.7.8.12
   24 CDPglycerol + Diglucosyl-1,2 diisoheptadecanoylglycerol ⇌ 24 H+ + 24 CMP + Isoheptadecanoyllipoteichoic acid (n=24), linked, unsubstituted  (cytosol)

49. isoheptadecanoyl-lipoteichoic acid synthesis (n=24), linked, glucose substituted, EC 2.4.1.52
   24 UDP-glucose + Isoheptadecanoyllipoteichoic acid (n=24), linked, unsubstituted ⇌ 24 UDP + Isoheptadecanoyllipoteichoic acid (n=24), linked, glucose substituted  (cytosol)

50. isoheptadecanoyl-lipoteichoic acid synthesis (n=24), linked, N-acetylglucosamine substituted, EC 2.7.8.-
   24 UDP-N-acetylglucosamine + Isoheptadecanoyllipoteichoic acid (n=24), linked, unsubstituted ⇌ 24 UDP + Isoheptadecanoyllipoteichoic acid (n=24), linked, N-acetyl-D-glucosamine  (cytosol)

51. isoheptadecanoyl-lipoteichoic acid synthesis (n=24), unlinked, D-alanine substituted
   24 ATP + 24 D-Alanine + Isoheptadecanoyllipoteichoic acid (n=24), linked, unsubstituted → 48 H+ + 24 AMP + 24 PPi + Isoheptadecanoyllipoteichoic acid (n=24), linked, D-alanine substituted  (cytosol)

52. anteisoheptadecanoyl-lipoteichoic acid synthesis (n=24), linked, unsubstituted, EC 2.7.8.12
   24 CDPglycerol + Diglucosyl-1,2 dianteisoheptadecanoylglycerol ⇌ 24 H+ + 24 CMP + Anteisoheptadecanoyllipoteichoic acid (n=24), linked, unsubstituted  (cytosol)

53. anteisoheptadecanoyl-lipoteichoic acid synthesis (n=24), linked, glucose substituted, EC 2.4.1.52
   24 UDP-glucose + Anteisoheptadecanoyllipoteichoic acid (n=24), linked, unsubstituted ⇌ 24 UDP + Anteisoheptadecanoyllipoteichoic acid (n=24), linked, glucose substituted  (cytosol)

54. anteisoheptadecanoyl-lipoteichoic acid synthesis (n=24), linked, N-acetylglucosamine substituted, EC 2.7.8.-
   24 UDP-N-acetylglucosamine + Anteisoheptadecanoyllipoteichoic acid (n=24), linked, unsubstituted ⇌ 24 UDP + Anteisoheptadecanoyllipoteichoic acid (n=24), linked, N-acetyl-D-glucosamine  (cytosol)

55. anteisoheptadecanoyl-lipoteichoic acid synthesis (n=24), unlinked, D-alanine substituted
   24 ATP + 24 D-Alanine + Anteisoheptadecanoyllipoteichoic acid (n=24), linked, unsubstituted → 48 H+ + 24 AMP + 24 PPi + Anteisoheptadecanoyllipoteichoic acid (n=24), linked, D-alanine substituted  (cytosol)

56. glycerol-3-phosphate acyltransferase (C18:0), EC 2.3.1.15
   Glycerol-3-phosphate + Octadecanoyl-ACP → ACP + 1-octadecanoyl-sn-glycerol 3-phosphate  (cytosol)

57. 1-octadecanoyl-sn-glycerol 3-phosphate O-acyltransferase (n-C18:0), EC 2.3.1.51
   H+ + Octadecanoyl-ACP + 1-octadecanoyl-sn-glycerol 3-phosphate → ACP + 1,2-dioctadecanoyl-sn-glycerol 3-phosphate  (cytosol)

58. CDP-diacylglycerol synthetase (n-C18:0), EC 2.7.7.41
   CTP + 1,2-dioctadecanoyl-sn-glycerol 3-phosphate → H+ + PPi + CDP-1,2-dioctadecanoylglycerol  (cytosol)

59. Phosphatidylglycerol synthase (n-C18:0), EC 2.7.8.5
   Glycerol-3-phosphate + CDP-1,2-dioctadecanoylglycerol → CMP + Phosphatidylglycerophosphate dioctadecanoyl  (cytosol)

60. phosphatidylglycerol phosphate phosphatase (n-C18:0), EC 3.1.3.27
   H2O + Phosphatidylglycerophosphate dioctadecanoyl → H+ + Phosphate + Phosphatidylglycerol dioctadecanoyl  (cytosol)

61. stearoyl-cardiolipin synthase
   2 Phosphatidylglycerol dioctadecanoyl ⇌ Glycerol + Stearoylcardiolipin (B. subtilis)  (cytosol)

62. isoheptadecanoyl-cardiolipin synthase
   2 Diisoheptadecanoylphosphatidylglycerol ⇌ Glycerol + Isoheptadecanoylcardiolipin (B. subtilis)  (cytosol)

63. anteisoheptadecanoyl-cardiolipin synthase
   2 Dianteisoheptadecanoylphosphatidylglycerol ⇌ Glycerol + Anteisoheptadecanoylcardiolipin (B. subtilis)  (cytosol)

64. Phosphatidylserine syntase (n-C18:0), EC 2.7.8.8
   L-Serine + CDP-1,2-dioctadecanoylglycerol → 2 H+ + CMP + phosphatidylserine dioctadecanoyl  (cytosol)

65. Phosphatidylserine decarboxylase (n-C18:0), EC 4.1.1.65
   2 H+ + phosphatidylserine dioctadecanoyl → CO2 + phosphatidylethanolamine dioctadecanoyl  (cytosol)

66. Phosphatidate phosphatase (n-C18:0), EC 3.1.3.4
   H2O + 1,2-dioctadecanoyl-sn-glycerol 3-phosphate → H+ + Phosphate + 1,2-Diacyl-sn-glycerol dioctadecanoyl  (cytosol)

67. stearoyl-UDP-glucosyltransferase (monoglucosyl)
   UDP-glucose + 1,2-Diacyl-sn-glycerol dioctadecanoyl ⇌ UDP + Monoglucosyl-1,2 distearoylglycerol  (cytosol)

68. stearoyl-UDP-glucosyltransferase (diglucosyl)
   UDP-glucose + Monoglucosyl-1,2 distearoylglycerol ⇌ UDP + Diglucosyl-1,2 distearoylglycerol  (cytosol)

69. isoheptadecanoyl-glycerol-3-phosphate O-acyltransferase, EC 2.3.1.15
   Glycerol-3-phosphate + fa11coa → CoA + 1-isoheptadecanoyl-sn-glycerol 3-phosphate  (cytosol)

70. isoheptadecanoyl-1-acylglycerol-3-phosphate O-acyltransferase, EC 2.3.1.51
   fa11coa + 1-isoheptadecanoyl-sn-glycerol 3-phosphate → H+ + CoA + 1,2-diisoheptadecanoyl-sn-glycerol 3-phosphate  (cytosol)

71. isoheptadecanoyl-phosphatidate cytidylyltransferase, EC 2.7.7.41
   CTP + 1,2-diisoheptadecanoyl-sn-glycerol 3-phosphate ⇌ H+ + PPi + CDP-1,2-diisoheptadecanoylglycerol  (cytosol)

72. isoheptadecanoyl-CDPdiacylglycerol-serine O-phosphatidyltransferase, EC 2.7.8.8
   L-Serine + CDP-1,2-diisoheptadecanoylglycerol → 2 H+ + CMP + Diisoheptadecanoylphosphatidylserine  (cytosol)

73. isoheptadecanoyl-phosphatidylserine decarboxylase, EC 4.1.1.65
   2 H+ + Diisoheptadecanoylphosphatidylserine ⇌ CO2 + Diisoheptadecanoylphosphatidylethanolamine  (cytosol)

74. isoheptadecanoyl-CDPdiacylglycerol:sn-glycerol-3-phosphate 3-phosphatidyltransferase, EC 2.7.8.5
   Glycerol-3-phosphate + CDP-1,2-diisoheptadecanoylglycerol ⇌ CMP + Diisoheptadecanoylphosphatidylglycerophosphate  (cytosol)

75. isoheptadecanoyl-Phosphatidylglycerophosphate phosphohydrolase, EC 3.1.3.27
   H2O + Diisoheptadecanoylphosphatidylglycerophosphate → H+ + Phosphate + Diisoheptadecanoylphosphatidylglycerol  (cytosol)

76. isoheptadecanoyl-phosphatidic acid phosphatase, EC 3.1.3.4
   H2O + 1,2-diisoheptadecanoyl-sn-glycerol 3-phosphate → H+ + Phosphate + 1,2-Diisoheptadecanoyl-sn-glycerol  (cytosol)

77. isoheptadecanoyl-UDP-glucosyltransferase (monoglucosyl)
   UDP-glucose + 1,2-Diisoheptadecanoyl-sn-glycerol ⇌ UDP + Monoglucosyl-1,2 diisoheptadecanoylglycerol  (cytosol)

78. isoheptadecanoyl-UDP-glucosyltransferase (diglucosyl)
   UDP-glucose + Monoglucosyl-1,2 diisoheptadecanoylglycerol ⇌ UDP + Diglucosyl-1,2 diisoheptadecanoylglycerol  (cytosol)

79. anteisoheptadecanoyl-glycerol-3-phosphate O-acyltransferase, EC 2.3.1.15
   Glycerol-3-phosphate + fa12coa → CoA + 1-anteisoheptadecanoyl-sn-glycerol 3-phosphate  (cytosol)

80. anteisoheptadecanoyl-1-acylglycerol-3-phosphate O-acyltransferase, EC 2.3.1.51
   fa12coa + 1-anteisoheptadecanoyl-sn-glycerol 3-phosphate → H+ + CoA + 1,2-dianteisoheptadecanoyl-sn-glycerol 3-phosphate  (cytosol)

81. anteisoheptadecanoyl-phosphatidate cytidylyltransferase, EC 2.7.7.41
   CTP + 1,2-dianteisoheptadecanoyl-sn-glycerol 3-phosphate ⇌ H+ + PPi + CDP-1,2-dianteisoheptadecanoylglycerol  (cytosol)

82. anteisoheptadecanoyl-CDPdiacylglycerol-serine O-phosphatidyltransferase, EC 2.7.8.8
   L-Serine + CDP-1,2-dianteisoheptadecanoylglycerol → 2 H+ + CMP + Dianteisoheptadecanoylphosphatidylserine  (cytosol)

83. anteisoheptadecanoyl-phosphatidylserine decarboxylase, EC 4.1.1.65
   2 H+ + Dianteisoheptadecanoylphosphatidylserine ⇌ CO2 + Dianteisoheptadecanoylphosphatidylethanolamine  (cytosol)

84. anteisoheptadecanoyl-CDPdiacylglycerol:sn-glycerol-3-phosphate 3-phosphatidyltransferase, EC 2.7.8.5
   Glycerol-3-phosphate + CDP-1,2-dianteisoheptadecanoylglycerol ⇌ CMP + Dianteisoheptadecanoylphosphatidylglycerophosphate  (cytosol)

85. anteisoheptadecanoyl-Phosphatidylglycerophosphate phosphohydrolase, EC 3.1.3.27
   H2O + Dianteisoheptadecanoylphosphatidylglycerophosphate → H+ + Phosphate + Dianteisoheptadecanoylphosphatidylglycerol  (cytosol)

86. anteisoheptadecanoyl-phosphatidic acid phosphatase, EC 3.1.3.4
   H2O + 1,2-dianteisoheptadecanoyl-sn-glycerol 3-phosphate → H+ + Phosphate + 1,2-Dianteisoheptadecanoyl-sn-glycerol  (cytosol)

87. anteisoheptadecanoyl-UDP-glucosyltransferase (monoglucosyl)
   UDP-glucose + 1,2-Dianteisoheptadecanoyl-sn-glycerol ⇌ UDP + Monoglucosyl-1,2 dianteisoheptadecanoylglycerol  (cytosol)

88. anteisoheptadecanoyl-UDP-glucosyltransferase (diglucosyl)
   UDP-glucose + Monoglucosyl-1,2 dianteisoheptadecanoylglycerol ⇌ UDP + Diglucosyl-1,2 dianteisoheptadecanoylglycerol  (cytosol)

89. nonpolar-amino-acid-transporting ATPase, EC 3.6.3.22
   H2O [cytosol] + ATP [cytosol] + L-Leucine [extracellular space] → H+ [cytosol] + ADP [cytosol] + Phosphate [cytosol] + L-Leucine [cytosol]
   Genes: NZ_DS499541_1_55 or NZ_DS499541_1_57 or NZ_DS499541_1_58
   MetaNetX MNXR101054

90. D-galactose transport via ABC system
   H2O [cytosol] + ATP [cytosol] + Galactose [extracellular space] → H+ [cytosol] + ADP [cytosol] + Phosphate [cytosol] + Galactose [cytosol]
   Genes: NZ_DS499514_1_4
   MetaNetX MNXR100023

91. putrescine transport via ABC system, EC 3.6.3.31
   H2O [cytosol] + ATP [cytosol] + Putrescine [extracellular space] → H+ [cytosol] + ADP [cytosol] + Phosphate [cytosol] + Putrescine [cytosol]
   Genes: NZ_DS499538_1_25
   MetaNetX MNXR103338

92. carboxyspermidine:NADP+ oxidoreductase, EC 1.5.1.-, 1.5.1.43
   H+ + NADPH + Putrescine + L-Aspartate4-semialdehyde ⇌ H2O + NADP + (2S)-2-amino-5-[(3-aminopropyl)amino]pentanoate  (cytosol)

93. carboxyspermidine carboxy-lyase (spermidine-forming), EC 4.1.1.-, 4.1.1.96
   H+ + (2S)-2-amino-5-[(3-aminopropyl)amino]pentanoate → CO2 + Spermidine  (cytosol)

94. putrescine:pyruvate aminotransferase, EC 2.6.1.113
   Pyruvate + Putrescine ⇌ L-Alanine + 4-Aminobutanal  (cytosol)
   KEGG R08714; MetaNetX MNXR112228

95. Alanine-Sodium symporter
   Na+ [extracellular space] + L-Alanine [extracellular space] ⇌ L-Alanine [cytosol] + Na+ [cytosol]
   MetaNetX MNXR95692

96. L-alanine transport in via proton symport
   H+ [extracellular space] + L-Alanine [extracellular space] ⇌ H+ [cytosol] + L-Alanine [cytosol]
   MetaNetX MNXR95704

97. L-Alanine:3-oxopropanoate aminotransferase, EC 2.6.1.18
   L-Alanine + 3-Oxopropanoate ⇌ Pyruvate + beta-Alanine  (cytosol)
   KEGG R00907; MetaNetX MNXR95865

98. 2-dehydro-3-deoxy-L-pentonate glycolaldehyde-lyase (pyruvate-forming), EC 4.1.2.28
   2-Dehydro-3-deoxy-L-pentonate ⇌ Pyruvate + Glycolaldehyde  (cytosol)
   KEGG R01784; MetaNetX MNXR107169

99. 2-dehydro-3-deoxy-D-pentonate glycolaldehyde-lyase (pyruvate-forming), EC 4.1.2.28
   2-Dehydro-3-deoxy-D-xylonate ⇌ Pyruvate + Glycolaldehyde  (cytosol)
   KEGG R01782; MetaNetX MNXR107168

100. rxn05118, EC 2.6.1.82
   4-Aminobutanal ⇌ H2O + 1-Pyrroline  (cytosol)
   KEGG R07408; MetaNetX MNXR103470

101. ATP phosphohydrolase (polar-amino-acid-importing), EC 3.6.3.21
   H2O [cytosol] + ATP [cytosol] + L-Histidine [extracellular space] → H+ [cytosol] + ADP [cytosol] + Phosphate [cytosol] + L-Histidine [cytosol]
   MetaNetX MNXR100644

102. nonpolar-amino-acid-transporting ATPase, EC 3.6.3.22
   H2O [cytosol] + ATP [cytosol] + L-Proline [extracellular space] → H+ [cytosol] + ADP [cytosol] + Phosphate [cytosol] + L-Proline [cytosol]
   MetaNetX MNXR103210

103. Na+/Proline-L symporter
   L-Proline [extracellular space] + Na+ [extracellular space] ⇌ L-Proline [cytosol] + Na+ [cytosol]
   Genes: NZ_DS499525_1_1
   MetaNetX MNXR103197

104. L-proline transport in via proton symport
   L-Proline [extracellular space] + H+ [extracellular space] ⇌ H+ [cytosol] + L-Proline [cytosol]
   Genes: NZ_DS499525_1_1
   MetaNetX MNXR103211

105. transport of l-proline [extraorganism-cytosol](secondary symport)
   H+ [extracellular space] + L-Proline [periplasm] ⇌ H+ [cytosol] + L-Proline [cytosol]
   Genes: NZ_DS499525_1_1

106. D-xylose transport via ABC system
   H2O [cytosol] + ATP [cytosol] + Xylose [extracellular space] → H+ [cytosol] + ADP [cytosol] + Phosphate [cytosol] + Xylose [cytosol]
   Genes: NZ_DS499514_1_4

107. nonpolar-amino-acid-transporting ATPase, EC 3.6.3.22
   H2O [cytosol] + ATP [cytosol] + L-Valine [extracellular space] → H+ [cytosol] + ADP [cytosol] + Phosphate [cytosol] + L-Valine [cytosol]
   Genes: NZ_DS499510_1_32 or NZ_DS499529_1_3 or NZ_DS499541_1_55 or NZ_DS499545_1_39
   MetaNetX MNXR105187

108. ATP phosphohydrolase (polar-amino-acid-importing), EC 3.6.3.21
   H2O [cytosol] + ATP [cytosol] + L-Threonine [extracellular space] → H+ [cytosol] + ADP [cytosol] + Phosphate [cytosol] + L-Threonine [cytosol]
   Genes: NZ_DS499510_1_32 or NZ_DS499529_1_3 or NZ_DS499541_1_55 or NZ_DS499545_1_39

109. L-arabinose transport via ABC system
   H2O [cytosol] + ATP [cytosol] + L-Arabinose [extracellular space] → H+ [cytosol] + ADP [cytosol] + Phosphate [cytosol] + L-Arabinose [cytosol]
   Genes: NZ_DS499514_1_4 or NZ_DS499538_1_25

110. spermidine transport via ABC system, EC 3.6.3.31
   H2O [cytosol] + ATP [cytosol] + Spermidine [extracellular space] → H+ [cytosol] + ADP [cytosol] + Phosphate [cytosol] + Spermidine [cytosol]
   Genes: NZ_DS499538_1_25
   MetaNetX MNXR104494

111. thiamine transport via ABC system, EC 7.6.2.p
   H2O [cytosol] + ATP [cytosol] + Thiamin [extracellular space] → H+ [cytosol] + ADP [cytosol] + Phosphate [cytosol] + Thiamin [cytosol]
   MetaNetX MNXR104827

112. ATP:thiamine diphosphotransferase, EC 2.7.6.2
   ATP + Thiamin → H+ + TPP + AMP  (cytosol)
   KEGG R00619; MetaNetX MNXR104886

113. nonpolar-amino-acid-transporting ATPase, EC 3.6.3.22
   H2O [cytosol] + ATP [cytosol] + L-Isoleucine [extracellular space] → H+ [cytosol] + ADP [cytosol] + Phosphate [cytosol] + L-Isoleucine [cytosol]
   Genes: NZ_DS499541_1_55 or NZ_DS499541_1_57 or NZ_DS499541_1_58
   MetaNetX MNXR100821

114. ATP phosphohydrolase (ferric-ion-transporting), EC 3.6.3.30, 7.2.2.e
   H2O [cytosol] + ATP [cytosol] + fe3 [extracellular space] → H+ [cytosol] + ADP [cytosol] + Phosphate [cytosol] + fe3 [cytosol]
   Genes: NZ_DS499510_1_99 or NZ_DS499514_1_14 or NZ_DS499516_1_18 or NZ_DS499543_1_55 or NZ_DS499547_1_24 or NZ_DS499548_1_25
   MetaNetX MNXR99525

115. Transport of cytidine, extracellular
   H+ [extracellular space] + Cytidine [extracellular space] ⇌ H+ [cytosol] + Cytidine [cytosol]
   Genes: NZ_DS499514_1_4
   MetaNetX MNXR97044

116. cytidine transport in via sodium symport
   Cytidine [extracellular space] + Na+ [extracellular space] ⇌ Cytidine [cytosol] + Na+ [cytosol]
   Genes: NZ_DS499514_1_4

117. phosphate Na+ symporter
   Phosphate [extracellular space] + 2 Na+ [extracellular space] ⇌ Phosphate [cytosol] + 2 Na+ [cytosol]

118. nonpolar-amino-acid-transporting ATPase, EC 3.6.3.22
   H2O [cytosol] + ATP [cytosol] + L-Methionine [extracellular space] → H+ [cytosol] + ADP [cytosol] + Phosphate [cytosol] + L-Methionine [cytosol]
   Genes: NZ_DS499529_1_11 or NZ_DS499541_1_58
   MetaNetX MNXR101489

119. L-methionine reversible transport via proton symport
   H+ [extracellular space] + L-Methionine [extracellular space] ⇌ H+ [cytosol] + L-Methionine [cytosol]

120. Biotin ABC transporter
   H2O [cytosol] + ATP [cytosol] + BIOT [extracellular space] → H+ [cytosol] + ADP [cytosol] + Phosphate [cytosol] + BIOT [cytosol]

121. Inorganic phosphate transporter, EC 2.A.20.-.-
   Phosphate [extracellular space] + 2 H+ [extracellular space] ⇌ 2 H+ [cytosol] + Phosphate [cytosol]
   MetaNetX MNXR102872

122. INSt2r
   H+ [extracellular space] + Inosine [extracellular space] ⇌ H+ [cytosol] + Inosine [cytosol]
   Genes: NZ_DS499514_1_4
   MetaNetX MNXR100850

123. transport of inosine [extraorganism-cytosol](secondary symport)
   H+ [extracellular space] + Inosine [periplasm] ⇌ H+ [cytosol] + Inosine [cytosol]
   Genes: NZ_DS499514_1_4

124. ADNt2r
   H+ [extracellular space] + Adenosine [extracellular space] ⇌ H+ [cytosol] + Adenosine [cytosol]
   Genes: NZ_DS499514_1_4
   MetaNetX MNXR95461

125. transport of adenosine [extraorganism-cytosol](secondary symport)
   H+ [extracellular space] + Adenosine [periplasm] ⇌ H+ [cytosol] + Adenosine [cytosol]
   Genes: NZ_DS499514_1_4

126. Ammonia transport via diffusion
   NH3 [extracellular space] ⇌ NH3 [cytosol]
   MetaNetX MNXR101950

127. iron (II) transport via ABC system
   H2O [cytosol] + ATP [cytosol] + Fe2+ [extracellular space] → H+ [cytosol] + ADP [cytosol] + Phosphate [cytosol] + Fe2+ [cytosol]
   Genes: NZ_DS499510_1_99 or NZ_DS499514_1_14 or NZ_DS499516_1_18 or NZ_DS499543_1_55 or NZ_DS499547_1_24 or NZ_DS499548_1_25

128. protoheme ferro-lyase (protoporphyrin-forming), EC 4.99.1.1
   Fe2+ + Protoporphyrin ⇌ 2 H+ + Heme  (cytosol)

129. heme-transporting ATPase, EC 3.6.3.41
   H2O [cytosol] + ATP [cytosol] + Heme [cytosol] → H+ [cytosol] + ADP [cytosol] + Phosphate [cytosol] + Heme [extracellular space]

130. Heme transport via ABC system
   H2O [cytosol] + ATP [cytosol] + Heme [extracellular space] → H+ [cytosol] + ADP [cytosol] + Phosphate [cytosol] + Heme [cytosol]

131. sirohydrochlorin ferrochelatase
   Fe2+ + Sirohydrochlorin ⇌ 2 H+ + Siroheme  (cytosol)

132. D-fructose transport via PEP:Pyr PTS
   Phosphoenolpyruvate [cytosol] + D-Fructose [extracellular space] → Pyruvate [cytosol] + D-fructose-1-phosphate [cytosol]
   Genes: NZ_DS499543_1_58 or NZ_DS499543_1_60

133. glycine transport in/out via proton symport, EC 2.A.3.1.-
   Glycine [extracellular space] + H+ [extracellular space] ⇌ H+ [cytosol] + Glycine [cytosol]
   MetaNetX MNXR100368

134. glycine transport in via sodium symport (periplasm)
   Glycine [extracellular space] + Na+ [extracellular space] ⇌ Glycine [cytosol] + Na+ [cytosol]

135. Myo-inositol transporter 1
   H+ [extracellular space] + L-Inositol [extracellular space] ⇌ H+ [cytosol] + L-Inositol [cytosol]
   Genes: NZ_DS499514_1_4

136. Na+/myo-inositol symporter (periplasm)
   Na+ [extracellular space] + L-Inositol [extracellular space] ⇌ L-Inositol [cytosol] + Na+ [cytosol]
   Genes: NZ_DS499514_1_4

137. potassium irreversible transport via proton symporter, EC 2.A.37.-.-
   H+ [cytosol] + K+ [extracellular space] ⇌ H+ [extracellular space] + K+ [cytosol]
   Genes: NZ_DS499531_1_8 or NZ_DS499544_1_3
   MetaNetX MNXR100951

138. Na(+)-transporting ATPase, EC 3.6.3.7, 7.2.2.1, 7.2.2.3
   H2O [cytosol] + ATP [cytosol] + Na+ [cytosol] → H+ [cytosol] + ADP [cytosol] + Phosphate [cytosol] + Na+ [extracellular space]
   Genes: NZ_DS499516_1_255 or NZ_DS499516_1_73 or NZ_DS499540_1_2 or NZ_DS499543_1_44 or NZ_DS499543_1_47 or NZ_DS499551_1_153 or NZ_DS499551_1_155
   MetaNetX MNXR101802

139. Xanthosine transport via proton symport
   H+ [extracellular space] + Xanthosine [extracellular space] ⇌ H+ [cytosol] + Xanthosine [cytosol]
   Genes: NZ_DS499514_1_4
   MetaNetX MNXR105246

140. L-fucose transport via proton symport
   H+ [extracellular space] + L-Fucose [extracellular space] ⇌ H+ [cytosol] + L-Fucose [cytosol]
   Genes: NZ_DS499514_1_4

141. L-alanine transport via ABC system (periplasm), EC 3.6.3.22
   H2O [cytosol] + ATP [cytosol] + L-Alanine [extracellular space] → H+ [cytosol] + ADP [cytosol] + Phosphate [cytosol] + L-Alanine [cytosol]
   Genes: NZ_DS499510_1_32 or NZ_DS499529_1_3 or NZ_DS499541_1_55 or NZ_DS499545_1_39

142. Chloride/proton antiport
   H+ [cytosol] + 2 Cl- [extracellular space] ⇌ H+ [extracellular space] + 2 Cl- [cytosol]
   MetaNetX MNXR96796

143. Fructose transport via PEP:Pyr PTS (f6p generating) (periplasm)
   Phosphoenolpyruvate [cytosol] + D-Fructose [extracellular space] → Pyruvate [cytosol] + D-fructose-6-phosphate [cytosol]
   Genes: NZ_DS499543_1_58 or NZ_DS499543_1_60

144. D-Fructose 6-phosphate:D-glyceraldehyde-3-phosphate glycolaldehyde transferase, EC 2.2.1.1
   D-fructose-6-phosphate + Glyceraldehyde3-phosphate ⇌ D-Xylulose5-phosphate + D-Erythrose4-phosphate  (cytosol)
   KEGG R01067; MetaNetX MNXR106812

145. D-Ribulose-5-phosphate 3-epimerase, EC 5.1.3.1
   D-Ribulose5-phosphate ⇌ D-Xylulose5-phosphate  (cytosol)
   KEGG R01529; MetaNetX MNXR104083

146. Sedoheptulose-7-phosphate:D-glyceraldehyde-3-phosphate glycolaldehyde transferase, EC 2.2.1.1
   Glyceraldehyde3-phosphate + Sedoheptulose7-phosphate ⇌ ribose-5-phosphate + D-Xylulose5-phosphate  (cytosol)
   MetaNetX MNXR107105

147. Mercury (Hg+2) ABC transporter (periplasm)
   H2O [cytosol] + ATP [cytosol] + Hg2+ [cytosol] → H+ [cytosol] + ADP [cytosol] + Phosphate [cytosol] + Hg2+ [extracellular space]
   Genes: NZ_DS499510_1_99 or NZ_DS499516_1_18 or NZ_DS499543_1_55

148. K(+)-importing ATPase, EC 3.6.3.10, 3.6.3.12, 7.2.2.d
   H2O [cytosol] + ATP [cytosol] + K+ [extracellular space] → H+ [cytosol] + ADP [cytosol] + Phosphate [cytosol] + K+ [cytosol]
   Genes: NZ_DS499516_1_255 or NZ_DS499551_1_116 or NZ_DS499551_1_117
   MetaNetX MNXR100657

149. maltotetraose transport via ABC system (periplasm), EC 3.6.3.18, 7.5.2.1
   H2O [cytosol] + ATP [cytosol] + Maltotetraose [extracellular space] → H+ [cytosol] + ADP [cytosol] + Phosphate [cytosol] + Maltotetraose [cytosol]
   Genes: NZ_DS499510_1_92 or NZ_DS499510_1_93 or NZ_DS499538_1_25
   MetaNetX MNXR101360

150. Mg2+-importing ATPase, EC 3.6.3.2, 7.2.2.m
   H2O [cytosol] + ATP [cytosol] + Mg [extracellular space] → H+ [cytosol] + ADP [cytosol] + Phosphate [cytosol] + Mg [cytosol]
   Genes: NZ_DS499516_1_255
   MetaNetX MNXR101505

151. Lead (Pb+2) ABC transporter
   H2O [cytosol] + ATP [cytosol] + Pb [cytosol] → H+ [cytosol] + ADP [cytosol] + Phosphate [cytosol] + Pb [extracellular space]
   Genes: NZ_DS499510_1_99 or NZ_DS499516_1_18 or NZ_DS499543_1_55

152. H+/K+ gastric/non-gastric P-ATPase and ABC ATPase
   H2O [cytosol] + ATP [cytosol] + K+ [extracellular space] → ADP [cytosol] + Phosphate [cytosol] + H+ [extracellular space] + K+ [cytosol]
   Genes: NZ_DS499516_1_255 or NZ_DS499551_1_116 or NZ_DS499551_1_117
   MetaNetX MNXR100657